A KEGG organism pathway
Organism: Palaeococcus pacificus (Prokaryotes > Archaea > Methanobacteriota > Palaeococcus)
Projected from a reference pathway through KEGG orthologs, so not all of it need apply to this organism.

Reaction sequence 1 (genes listed for only part of it)
(1) Sulfate => Adenylyl sulfate. ATP + Sulfate <=> Diphosphate + Adenylyl sulfate (R00529, EC 2.7.7.4). Catalysed by sulfate adenylyltransferase: PAP_09885.
(2) Adenylyl sulfate => 3'-Phosphoadenylyl sulfate. ATP + Adenylyl sulfate <=> ADP + 3'-Phosphoadenylyl sulfate (R00509, EC 2.7.1.25). Catalysed by adenylylsulfate kinase: PAP_09900.
(3) 3'-Phosphoadenylyl sulfate => Sulfite. Thioredoxin + 3'-Phosphoadenylyl sulfate <=> Thioredoxin disulfide + Sulfite + Adenosine 3',5'-bisphosphate (R02021, EC 1.8.4.8). Catalysed by phosphoadenosine phosphosulfate reductase: PAP_04545.
(4) Sulfite => Hydrogen sulfide. Reaction R00858 or R00859. No gene is listed for this step.

Further reactions
- Links Hydrogen sulfide and Sulfur. Hydrogen sulfide + NAD+ <=> Sulfur + NADH + H+ (R10419, EC 1.8.1.18). Catalysed by CoA-dependent NAD(P)H sulfur oxidoreductase: PAP_01275.
- Links Hydrogen sulfide and Sulfur. Hydrogen sulfide + NADP+ <=> Sulfur + NADPH + H+ (R10438, EC 1.8.1.18). Catalysed by CoA-dependent NAD(P)H sulfur oxidoreductase: PAP_01275.

Name of this pathway: Sulfur cycle - Palaeococcus pacificus
KEGG pathway ppac01320
Class: Pathway map

Modules complete in this genome
- Sulfur reduction, sulfur => sulfide (M00986)
